176279.9 (emmamglass/PATHGENN): Fatty Acid Degradation
Organism: Staphylococcus epidermidis RP62A
4 reactions and 15 genes.
The model file names no subsystems; reactions are grouped by the subsystem or pathway that their identifiers have in BiGG, VMH, KEGG or MetaCyc, so a group may be only a fragment of its pathway.
Gene identifiers with a prefix, such as ser:SERP0257, appear to be sequence matches in KEGG and can belong to other species.

1. primary_alcohol:NAD+ oxidoreductase (rxn05871_c), EC 1.1.1.1, 1.1.1.71
   1-Alcohol + NAD <-> RCHO + NADH + H+  (cytosol)
   Genes: ser:SERP0257 or ser:SERP0389 or efq:DR75_2149 or ser:SERP2469 or ser:SERP1962 or std:SPPN_10495 or ssp:SSP1623 or reh:H16_B1699

2. Aldehyde:NAD+ oxidoreductase (rxn15053_c), EC 1.2.1.3, 1.2.1.5
   H2O + NAD + RCHO <-> Fatty acid + NADH + 2 H+  (cytosol)
   Genes: sld:T261_0279 or ser:SERP1456 or ser:SERP1729 or ser:SERP2084

3. Acetyl-Coa C-Acyltransferase, Putative / 3-Ketoacyl-Coa Thiolase, Putative (rxn31210_c), EC 2.3.1.9
   2 Acetyl-CoA <-> CoA + Acetoacetyl-CoA  (cytosol)
   Genes: ser:SERP0032 or ser:SERP0220

4. Probable Enoyl-Coa Hydratase/Isomerase (rxn34630_c), EC 4.2.1.-, 4.2.1.17, 4.2.1.55
   H2O + Crotonyl-CoA <-> (S)-3-Hydroxybutyryl-CoA  (cytosol)
   Genes: dex:HWD60_13890